Vitamin B6 metabolism in Gardnerella vaginalis JCP8522
Subsystem of 1261071.4 (emmamglass/bacterialvaginosis_interactions), a genome-scale metabolic model of Gardnerella vaginalis JCP8522. It holds 4 reactions and 2 genes.
The model file names no subsystems; reactions are grouped by the subsystem or pathway that their identifiers have in BiGG, VMH, KEGG or MetaCyc, so a group may be only a fragment of its pathway.
The model names genes by KEGG entries, such as gvh:HMPREF9231_0704. These are probably homologs, not this organism's own genes.

- 4-(Phosphonooxy)-threonine + H2O → 4-Hydroxy-L-threonine + Phosphate in the cytosol. O-Phospho-4-hydroxy-L-threonine phospho-lyase (adding water) (EC 4.2.3.1), encoded by gvh:HMPREF9231_0704.
- Pyridoxol + NADP ⇌ Pyridoxal + NADPH + H+ in the cytosol. PYRIDOXINE-4-DEHYDROGENASE-RXN (EC 1.1.1.65), encoded by gvg:HMPREF0421_20336.
- L-Glutamine + Glyceraldehyde3-phosphate + D-Ribulose5-phosphate → 3 H2O + Phosphate + Pyridoxal phosphate + L-Glutamate + H+ in the cytosol. Pyridoxal 5-Phosphate Synthase, no gene assigned.
- Pyridoxal phosphate + H2O → Pyridoxal + Phosphate in the cytosol. pyridoxal-5'-phosphate phosphohydrolase (EC 3.1.3.74), no gene assigned.